AGORA2 Clostridium paraputrificum AGR2156: Reactions with no subsystem
Organism: Clostridium paraputrificum AGR2156
12 reactions and 19 genes.

1. ATP synthase (four protons for one ATP) (ATPS4), EC 3.6.3.14
   ADP [cytosol] + 4 proton [extracellular space] + hydrogenphosphate [cytosol] → ATP [cytosol] + Water [cytosol] + 3 proton [cytosol]
   Genes: unknown gene and g.208693.CDS.12 and g.208693.CDS.126 and g.208693.CDS.168 and g.208693.CDS.919 and g.208693.CDS.503 and g.208693.CDS.936 and g.208693.CDS.848 and g.208693.CDS.714

2. flavin reductase (NAD) (FLVRx), EC 1.5.1.36, 1.5.1.41
   proton + Nicotinamide adenine dinucleotide - reduced + Riboflavin → Nicotinamide adenine dinucleotide + Reduced riboflavin  (cytosol)
   Genes: g.208693.CDS.1401

3. hydrogen:ferredoxin oxidoreductase (HYD4), EC 1.12.7.2
   Reduced ferredoxin → Oxidized ferredoxin + Hydrogen  (cytosol)

4. hydrogenase (ubiquinone-8: 2 protons) (HYD1), EC 1.12.99.6
   Hydrogen [cytosol] + 2 proton [cytosol] + Ubiquinone-8 [cytosol] → 2 proton [extracellular space] + Ubiquinol-8 [cytosol]
   Genes: unknown gene and g.208693.CDS.1229 and unknown genes and g.208693.CDS.1229 and unknown gene and g.208693.CDS.1229

5. NADH dehydrogenase (ubiquinone-8 ) (NADH5), EC 1.6.5.3
   proton + Nicotinamide adenine dinucleotide - reduced + Ubiquinone-8 → Nicotinamide adenine dinucleotide + Ubiquinol-8  (cytosol)
   Genes: g.208693.CDS.215 or g.208693.CDS.680

6. NADH dehydrogenase (demethylmenaquinone-8 & 0 protons) (NADH9), EC 1.6.5.3
   2-Demethylmenaquinone 8 + proton + Nicotinamide adenine dinucleotide - reduced → 2-Demethylmenaquinol 8 + Nicotinamide adenine dinucleotide  (cytosol)
   Genes: g.208693.CDS.680 or g.208693.CDS.215

7. Nitrate reductase (Ubiquinol-8) (NO3R1), EC 1.7.99.4
   2 proton [cytosol] + Nitrate [cytosol] + Ubiquinol-8 [cytosol] → Water [cytosol] + 2 proton [extracellular space] + Nitrite [cytosol] + Ubiquinone-8 [cytosol]
   Genes: (g.208693.CDS.1743 or g.208693.CDS.823) or (unknown gene and g.208693.CDS.1470 and unknown genes

8. nitrite Reductase (NADH) (NTRIR2x), EC 1.7.1.15
   5 proton + 3 Nicotinamide adenine dinucleotide - reduced + Nitrite → 2 Water + 3 Nicotinamide adenine dinucleotide + Ammonium  (cytosol)
   Genes: (g.208693.CDS.1882 or g.208693.CDS.260) or (g.208693.CDS.600 or g.208693.CDS.1526) or ((g.208693.CDS.1743 or g.208693.CDS.823) and unknown genes

9. Nitrite reductase (NADP) (NTRIR2y), EC 1.7.1.4
   5 proton + 3 Nicotinamide adenine dinucleotide phosphate - reduced + Nitrite → 2 Water + 3 Nicotinamide adenine dinucleotide phosphate + Ammonium  (cytosol)
   Genes: (g.208693.CDS.1882 or g.208693.CDS.260) or (g.208693.CDS.600 or g.208693.CDS.1526)

10. NADH dehydrogenase (menaquinone-8 & 0 protons) (NADH10), EC 1.6.5.3
   proton + Menaquinone 8 + Nicotinamide adenine dinucleotide - reduced → Menaquinol 8 + Nicotinamide adenine dinucleotide  (cytosol)
   Genes: g.208693.CDS.680 or g.208693.CDS.215

11. Nitrate reductase (Menaquinol-8) (NO3R2), EC 1.7.99.4
   2 proton [cytosol] + Menaquinol 8 [cytosol] + Nitrate [cytosol] → Water [cytosol] + 2 proton [extracellular space] + Menaquinone 8 [cytosol] + Nitrite [cytosol]
   Genes: g.208693.CDS.823 or g.208693.CDS.1743

12. biomass018
   0.0079397 10-Formyltetrahydrofolate + 0.0079397 2-Demethylmenaquinone 8 + 0.0079397 5-Methyltetrahydrofolate + 0.0079397 acyl carrier protein + 0.0018061 Peptidoglycan polymer (n subunits) + 0.0079397 Adenosylcobalamin + 0.0018061 Anteisoheptadecanoyllipoteichoic acid (n=24), linked, unsubstituted + 0.0018061 Anteisoheptadecanoyllipoteichoic acid (n=24), linked, N-acetyl-D-glucosamine + 0.0018061 Anteisoheptadecanoyllipoteichoic acid (n=24), linked, D-alanine substituted + 0.0018061 Anteisoheptadecanoyllipoteichoic acid (n=24), linked, glucose substituted + 0.26756 L-alanine + 0.0079397 S-Adenosyl-L-methionine + 0.1934 L-arginine + 0.14833 L-asparagine + 0.14833 L-aspartate + 41.2914 ATP + 0.0079397 calcium(2+) + 0.0079397 Chloride + 0.0085871 cardiolipin (tetraoctadecanoyl, n-C18:0) + 0.0085871 cardiolipin (14-methyl-hexadecanoyl, anteiso-C17) + 0.0085871 cardiolipin (15-methyl-hexadecanoyl, iso-C17) + 0.0079397 Coenzyme A + 0.0079397 Co2+ + 0.026124 CTP + 0.0079397 Cu2+ + 0.056954 L-cysteine + 0.018913 dATP + 0.0079657 dCTP + 0.0079657 dGTP + DNA replication + 0.018913 dTTP + 0.0079397 Flavin adenine dinucleotide oxidized + 0.0079397 Fe2+ + 0.0079397 Fe3+ + 0.26101 L-glutamine + 0.26101 L-glutamate + 0.40933 Glycine + 0.0018061 glycerol teichoic acid (n=45), linked, unsubstituted + 0.0018061 glycerol teichoic acid (n=45), linked, D-ala substituted + 0.0018061 glycerol teichoic acid (n=45), linked, glucose substituted + 0.0079397 Reduced glutathione + 0.042403 GTP + 41.257 proton + 0.081948 L-histidine + 0.0018061 Isoheptadecanoyllipoteichoic acid (n=24), linked, unsubstituted + 0.0018061 Isoheptadecanoyllipoteichoic acid (n=24), linked, N-acetyl-D-glucosamine + 0.0018061 Isoheptadecanoyllipoteichoic acid (n=24), linked, D-alanine substituted + 0.0018061 Isoheptadecanoyllipoteichoic acid (n=24), linked, glucose substituted + 0.27043 L-isoleucine + 0.0079397 potassium + 0.34746 L-leucine + 0.3237 L-lysine + 0.1135 L-methionine + 0.0079397 magnesium + 0.0079397 Mn2+ + 0.0079397 Menaquinone 8 + 0.0079397 Nicotinamide adenine dinucleotide + 0.0079397 Nicotinamide adenine dinucleotide phosphate + 0.0085871 phosphatidylethanolamine (dioctadecanoyl, n-C18:0) + 0.0085871 Phosphatidylethanolamine (14-methyl-hexadecanoyl, anteiso-C17) + 0.0085871 Phosphatidylethanolamine (15-methyl-hexadecanoyl, iso-C17) + 0.0085871 Phosphatidylglycerol (dioctadecanoyl, n-C18:0) + 0.0085871 Phosphatidylglycerol (14-methyl-hexadecanoyl, anteiso-C17) + 0.0085871 Phosphatidylglycerol (15-methyl-hexadecanoyl, iso-C17) + 0.17619 L-phenylalanine + 0.0079397 Protoheme + 0.16103 L-proline + Protein biosynthesis + 0.0079397 Putrescine + 0.0079397 Pyridoxal 5-phosphate + 0.0079397 Ubiquinone-8 + 0.0079397 Riboflavin + RNA transcription + 0.21675 L-serine + 0.0079397 Siroheme + 0.0079397 sulfate + 0.0079397 Spermidine + 0.0018061 Stearoyllipoteichoic acid (n=24), linked, unsubstituted + 0.0018061 Stearoyllipoteichoic acid (n=24), linked, N-acetyl-D-glucosamine + 0.0018061 Stearoyllipoteichoic acid (n=24), linked, D-alanine substituted + 0.0018061 Stearoyllipoteichoic acid (n=24), linked, glucose substituted + 0.0018061 minor teichoic acid (acetylgalactosamine glucose phosphate, n=30) + 0.0079397 5,6,7,8-Tetrahydrofolate + 0.0079397 Thiamine diphosphate + 0.18684 L-threonine + 0.054496 L-tryptophan + 0.11104 L-tyrosine + 0.0018061 Undecaprenyl diphosphate + 0.001806 UDP-D-glucuronate + 0.028225 UTP + 0.30772 L-valine + 0.0079397 Zinc → 0.0072242 Peptidoglycan polymer (n-1 subunits) + 41.257 ADP + 0.0079397 apoprotein + Produced biomass + 0.0079397 Cobinamide + 0.0079397 5,6-Dimethylbenzimidazole + 45.354 Water + 41.2491 hydrogenphosphate + 0.1849 Diphosphate  (cytosol)

Genes: g.208693.CDS.12, g.208693.CDS.126, g.208693.CDS.168, g.208693.CDS.919, g.208693.CDS.503, g.208693.CDS.936, g.208693.CDS.848, g.208693.CDS.714, g.208693.CDS.1401, g.208693.CDS.1229, g.208693.CDS.680, g.208693.CDS.215, g.208693.CDS.1743, g.208693.CDS.823, g.208693.CDS.1470, g.208693.CDS.1882, g.208693.CDS.260, g.208693.CDS.600, g.208693.CDS.1526